One subsystem of AGORA2 Streptococcus infantis X, a genome-scale metabolic model of Streptococcus infantis X, version 2.01: 19 reactions and 4 genes.

reaction | equation | compartment | EC | gene rule | PMID
alpha-Amino-acid-ester aminoacylhydrolase | alpha-Amino acid ester + H2O <=> alpha-Amino acid + H+ + alcohol | cytosol | - | WP_006152545.1 | -
Hydrolysis of L-alanyl-L-aspartate | L-alanyl-L-aspartate + H2O <=> L-alanine + L-aspartate | cytosol | 3.4.11.23 | (HMPREF1124_RS07370 or WP_006152363.1) or HMPREF1124_RS09700 | -
Hydrolysis of L-alanyl-L-glutamine | L-alanyl-L-glutamine + H2O <=> L-alanine + L-glutamine | cytosol | 3.4.11.23 | (HMPREF1124_RS07370 or WP_006152363.1) or HMPREF1124_RS09700 | -
Hydrolysis of L-alanyl-L-glutamate | L-alanyl-L-glutamate + H2O <=> L-alanine + L-glutamate | cytosol | 3.4.11.23 | (WP_006152363.1 or HMPREF1124_RS07370) or HMPREF1124_RS09700 | -
Hydrolysis of L-alanylglycine | L-alanylglycine + H2O <=> L-alanine + Glycine | cytosol | 3.4.11.23 | (WP_006152363.1 or HMPREF1124_RS07370) or HMPREF1124_RS09700 | -
Hydrolysis of L-alanyl-L-histidine | L-alanyl-L-histidine + H2O <=> L-alanine + L-histidine | cytosol | 3.4.11.23 | (WP_006152363.1 or HMPREF1124_RS07370) or HMPREF1124_RS09700 | -
Hydrolysis of L-alanyl-L-leucine | L-alanyl-L-leucine + H2O <=> L-alanine + L-leucine | cytosol | 3.4.11.23 | (HMPREF1124_RS07370 or WP_006152363.1) or HMPREF1124_RS09700 | -
Hydrolysis of L-alanyl-L-threonine | L-alanyl-L-threonine + H2O <=> L-alanine + L-threonine | cytosol | 3.4.11.23 | (WP_006152363.1 or HMPREF1124_RS07370) or HMPREF1124_RS09700 | -
Hydrolysis of L-methionyl-L-alanine | H2O + L-methionyl-L-alanine <=> L-alanine + L-methionine | cytosol | 3.4.11.23 | (HMPREF1124_RS07370 or WP_006152363.1) or HMPREF1124_RS09700 | -
Hydrolysis of Glycyl-L-methionine | Glycyl-L-methionine + H2O <=> Glycine + L-methionine | cytosol | 3.4.11.23 | (HMPREF1124_RS07370 or WP_006152363.1) or HMPREF1124_RS09700 | -
Hydrolysis of Glycyl-L-asparagine | Glycyl-L-asparagine + H2O <=> L-asparagine + Glycine | cytosol | 3.4.11.23 | (WP_006152363.1 or HMPREF1124_RS07370) or HMPREF1124_RS09700 | -
Hydrolysis of Glycyl-L-aspartate | Glycyl-L-aspartate + H2O <=> L-aspartate + Glycine | cytosol | 3.4.11.23 | (HMPREF1124_RS07370 or WP_006152363.1) or HMPREF1124_RS09700 | -
Hydrolysis of Glycyl-L-glutamine | Glycyl-L-glutamine + H2O <=> L-glutamine + Glycine | cytosol | 3.4.11.23 | (WP_006152363.1 or HMPREF1124_RS07370) or HMPREF1124_RS09700 | -
Hydrolysis of Glycyl-L-glutamate | Glycyl-L-glutamate + H2O <=> L-glutamate + Glycine | cytosol | 3.4.11.23 | (HMPREF1124_RS07370 or WP_006152363.1) or HMPREF1124_RS09700 | -
Hydrolysis of Glycylleucine | Glycylleucine + H2O <=> Glycine + L-leucine | cytosol | 3.4.11.2 | (WP_006152363.1 or HMPREF1124_RS07370) or HMPREF1124_RS09700 | -
Hydrolysis of Glycylphenylalanine | Glycylphenylalanine + H2O <=> Glycine + L-phenylalanine | cytosol | 3.4.11.2 | (WP_006152363.1 or HMPREF1124_RS07370) or HMPREF1124_RS09700 | -
Hydrolysis of Prolylglycine | Glycylproline + H2O <=> Glycine + L-proline | cytosol | 3.4.13.18 | (WP_006152363.1 or HMPREF1124_RS07370) or HMPREF1124_RS09700 | -
Hydrolysis of Glycyl-L-tyrosine | Glycyl-L-tyrosine + H2O <=> Glycine + L-tyrosine | cytosol | 3.4.11.23 | (WP_006152363.1 or HMPREF1124_RS07370) or HMPREF1124_RS09700 | -
Gly-Cys aminopeptidase | Gly-Cys + H2O => L-cysteine + Glycine | cytosol | - | (HMPREF1124_RS07370 or WP_006152363.1) or HMPREF1124_RS09700 | -

Genes: WP_006152545.1, HMPREF1124_RS07370, WP_006152363.1, HMPREF1124_RS09700

Subsystem: Peptide metabolism